Terpenoid backbone biosynthesis in Arthrobacter sp. FB24
Subsystem of Arthrobacter_sp._FB24_SEED_model (yw595/SEED), a genome-scale metabolic model of Arthrobacter sp. FB24. It holds 12 reactions and 9 genes.
The model file names no subsystems; reactions are grouped by the subsystem or pathway that their identifiers have in BiGG, VMH, KEGG or MetaCyc, so a group may be only a fragment of its pathway.

reaction | equation | compartment | EC | gene rule | PMID
rxn08756: 1-hydroxy-2-methyl-2-(E)-butenyl 4-diphosphate reductase (ipdp) | NADH + H+ + 1-Hydroxy-2-methyl-2-butenyl 4-diphosphate → H2O + NAD + Isopentenyldiphosphate | cytosol | 1.17.1.2 | peg.3217 | -
rxn01486: trans,trans-Farnesyl-diphosphate:isopentenyl-diphosphate | Isopentenyldiphosphate + Farnesyldiphosphate → PPi + Geranylgeranyl diphosphate | cytosol | 2.5.1.29 | (peg.3525) or (peg.1917) or (peg.3525) or (peg.1917) | -
rxn01466: Geranyl-diphosphate:isopentenyl-diphosphate geranyltrans-transferase | Isopentenyldiphosphate + Geranyldiphosphate → PPi + Farnesyldiphosphate | cytosol | 2.5.1.10 | (peg.3525) or (peg.1917) | -
rxn04308: di-trans,poly-cis-Decaprenyl-diphosphate:isopentenyl-diphosphate | 7 Isopentenyldiphosphate + trans,trans,cis-Geranylgeranyl diphosphate → 7 PPi + Bactoprenyl diphosphate | cytosol | 2.5.1.31 | (peg.2592) or (peg.1521) | -
rxn01213: Dimethylallyl-diphosphate:isopentenyl-diphosphate | Isopentenyldiphosphate + DMAPP → PPi + Geranyldiphosphate | cytosol | 2.5.1.10 | (peg.3525) or (peg.1917) | -
rxn08352: 1-hydroxy-2-methyl-2-(E)-butenyl 4-diphosphate reductase (dmpp) | NADH + H+ + 1-Hydroxy-2-methyl-2-butenyl 4-diphosphate → H2O + NAD + DMAPP | cytosol | 1.17.1.2 | peg.3217 | -
rxn04113: isopentenyl-diphosphate:NAD(P)+ oxidoreductase | NADPH + H+ + 1-Hydroxy-2-methyl-2-butenyl 4-diphosphate → H2O + NADP + Isopentenyldiphosphate | cytosol | 1.17.1.2 | peg.3217 | -
rxn04996: dimethyallyl diphosphate:NADP+ oxidoreductase | NADPH + H+ + 1-Hydroxy-2-methyl-2-butenyl 4-diphosphate → H2O + NADP + DMAPP | cytosol | 1.17.1.2 | peg.3217 | -
rxn03958: 1-Deoxy-D-xylulose-5-phosphate isomeroreductase | NADP + 2-C-methyl-D-erythritol4-phosphate ⇌ NADPH + H+ + 1-deoxy-D-xylulose5-phosphate | cytosol | 1.1.1.267 | peg.1754 | -
rxn03907: CTP: 2-C-Methyl-D-erythritol 4-phosphate cytidylyltransferase | CTP + 2-C-methyl-D-erythritol4-phosphate ⇌ PPi + 4--cytidine5-diphospho-2-C-methyl-D-erythritol | cytosol | 2.7.7.60 | peg.1071 | -
rxn03908: ATP: 4-(Cytidine 5'-diphospho)-2-C-methyl-D-erythritol | ATP + 4--cytidine5-diphospho-2-C-methyl-D-erythritol ⇌ ADP + 2-phospho-4--cytidine5-diphospho-2-C-methyl-D-erythritol | cytosol | 2.7.1.148 | peg.1562 | -
rxn03910: 2-Phospho-4-(cytidine 5'-diphospho)-2-C-methyl-D-erythritol | 2-phospho-4--cytidine5-diphospho-2-C-methyl-D-erythritol ⇌ CMP + 2-C-methyl-D-erythritol2-4-cyclodiphosphate | cytosol | 4.6.1.12 | peg.1072 | -